Folate Metabolism in an organism or community that the file does not name
Subsystem of GCF_964249795.1 (pascalaldo/bigg_models_data), a genome-scale metabolic model of an organism or community that the file does not name. It holds 6 reactions and 5 genes.
The model file names no subsystems; reactions are grouped by the subsystem or pathway that their identifiers have in BiGG, VMH, KEGG or MetaCyc, so a group may be only a fragment of its pathway.

1. Folate reductase, EC 1.5.1.3
   Folate + Nicotinamide adenine dinucleotide phosphate - reduced + H+ -> 7,8-Dihydrofolate + Nicotinamide adenine dinucleotide phosphate  (cytosol)
   Genes: CLOINNGCF_964249795_03105

2. Formate-tetrahydrofolate ligase, EC 6.3.4.3
   ATP + Formate + 5,6,7,8-Tetrahydrofolate -> 10-Formyltetrahydrofolate + ADP + Phosphate  (cytosol)
   Genes: CLOINNGCF_964249795_04320 or CLOINNGCF_964249795_08010

3. Methenyltetrahydrofolate cyclohydrolase, EC 1.5.1.15, 3.5.4.9
   H2O + 5,10-Methenyltetrahydrofolate <-> 10-Formyltetrahydrofolate + H+  (cytosol)
   Genes: CLOINNGCF_964249795_04320 or CLOINNGCF_964249795_08010

4. Glycolaldehyde dehydrogenase, EC 1.2.1.21
   Glycolaldehyde + H2O + Nicotinamide adenine dinucleotide -> Glycolate + 2 H+ + Nicotinamide adenine dinucleotide - reduced  (cytosol)
   Genes: CLOINNGCF_964249795_10325

5. Methylenetetrahydrofolate dehydrogenase (NADP), EC 1.5.1.5
   5,10-Methylenetetrahydrofolate + Nicotinamide adenine dinucleotide phosphate <-> 5,10-Methenyltetrahydrofolate + Nicotinamide adenine dinucleotide phosphate - reduced  (cytosol)
   Genes: CLOINNGCF_964249795_04320

6. 5 10 methylenetetrahydrofolatereductase  NADPH, EC 1.5.1.20
   2 H+ + 5,10-Methylenetetrahydrofolate + Nicotinamide adenine dinucleotide phosphate - reduced -> 5-Methyltetrahydrofolate + Nicotinamide adenine dinucleotide phosphate  (cytosol)
   Genes: CLOINNGCF_964249795_18995

Genes: CLOINNGCF_964249795_03105, CLOINNGCF_964249795_04320, CLOINNGCF_964249795_08010, CLOINNGCF_964249795_10325, CLOINNGCF_964249795_18995